A KEGG organism pathway
Organism: Salvia miltiorrhiza (redroot sage) (Eukaryotes > Plants > Eudicots > Mint family)
Genes are placed on KEGG's reference pathway by orthology. The organism may not use every step.
Only part of this genome's gene assignments is listed here.

## Reaction sequence 1
1) Pyruvate => (S)-2-Acetolactate. (S)-2-Acetolactate + CO2 <=> 2 Pyruvate (R00226, EC 2.2.1.6). Catalysed by acetolactate synthase I/II/III large subunit: 130987791; acetolactate synthase I/III small subunit: 130999736, 131001882.
2) (S)-2-Acetolactate <=> 3-Hydroxy-3-methyl-2-oxobutanoic acid (R05071, EC 1.1.1.86). Catalysed by ketol-acid reductoisomerase: 131009163.
3) 3-Hydroxy-3-methyl-2-oxobutanoic acid => (R)-2,3-Dihydroxy-3-methylbutanoate. (R)-2,3-Dihydroxy-3-methylbutanoate + NADP+ <=> 3-Hydroxy-3-methyl-2-oxobutanoic acid + NADPH + H+ (R04440, EC 1.1.1.86). Catalysed by ketol-acid reductoisomerase: 131009163.
  Alternative to steps 2-3: (S)-2-Acetolactate => (R)-2,3-Dihydroxy-3-methylbutanoate. (R)-2,3-Dihydroxy-3-methylbutanoate + NADP+ <=> (S)-2-Acetolactate + NADPH + H+ (R04439, EC 1.1.1.86). Catalysed by ketol-acid reductoisomerase: 131009163.
4) (R)-2,3-Dihydroxy-3-methylbutanoate => 3-Methyl-2-oxobutanoic acid. (R)-2,3-Dihydroxy-3-methylbutanoate <=> 3-Methyl-2-oxobutanoic acid + H2O (R04441, EC 4.2.1.9). Catalysed by dihydroxy-acid dehydratase: 131001279.
5) 3-Methyl-2-oxobutanoic acid <=> L-Valine. L-Valine + 2-Oxoglutarate <=> 3-Methyl-2-oxobutanoic acid + L-Glutamate (R01214, EC 2.6.1.42). Catalysed by branched-chain amino acid aminotransferase: 131001814, 131010660.
6) New starting compound: 2-Oxobutanoate => (S)-2-Aceto-2-hydroxybutanoate. Pyruvate + 2-Oxobutanoate <=> (S)-2-Aceto-2-hydroxybutanoate + CO2 (R08648, EC 2.2.1.6). Catalysed by acetolactate synthase I/II/III large subunit: 130987791; acetolactate synthase I/III small subunit: 130999736, 131001882.
7) (S)-2-Aceto-2-hydroxybutanoate <=> (R)-3-Hydroxy-3-methyl-2-oxopentanoate (R05069, EC 1.1.1.86). Catalysed by ketol-acid reductoisomerase: 131009163.
8) (R)-3-Hydroxy-3-methyl-2-oxopentanoate => (R)-2,3-Dihydroxy-3-methylpentanoate. (R)-2,3-Dihydroxy-3-methylpentanoate + NADP+ <=> (R)-3-Hydroxy-3-methyl-2-oxopentanoate + NADPH + H+ (R05068, EC 1.1.1.86). Catalysed by ketol-acid reductoisomerase: 131009163.
9) (R)-2,3-Dihydroxy-3-methylpentanoate => (S)-3-Methyl-2-oxopentanoic acid. (R)-2,3-Dihydroxy-3-methylpentanoate <=> (S)-3-Methyl-2-oxopentanoic acid + H2O (R05070, EC 4.2.1.9). Catalysed by dihydroxy-acid dehydratase: 131001279.
10) (S)-3-Methyl-2-oxopentanoic acid <=> L-Isoleucine. L-Isoleucine + 2-Oxoglutarate <=> (S)-3-Methyl-2-oxopentanoic acid + L-Glutamate (R02199, EC 2.6.1.42). Catalysed by branched-chain amino acid aminotransferase: 131001814, 131010660.

## Reaction sequence 2
1) Oxaloacetate + Acetyl-CoA => Citrate. Citrate + CoA <=> Acetyl-CoA + H2O + Oxaloacetate (R00351, EC 2.3.3.1). Catalysed by citrate synthase: 131009090, 131012260.
2) Citrate => Isocitrate. Citrate <=> cis-Aconitate + H2O (R01325, EC 4.2.1.3). Catalysed by aconitate hydratase: 131009346, 131024313. Then: Isocitrate <=> cis-Aconitate + H2O (R01900, EC 4.2.1.3). Catalysed by aconitate hydratase: 131009346, 131024313. Alternatively: Citrate <=> Isocitrate (R01324, EC 4.2.1.3). Catalysed by aconitate hydratase: 131009346, 131024313.
3) Isocitrate => 2-Oxoglutarate. Isocitrate + NADP+ <=> Oxalosuccinate + NADPH + H+ (R01899, EC 1.1.1.42). Catalysed by isocitrate dehydrogenase: 130989401, 131011338, 131011351, 131021975. Then: Oxalosuccinate <=> 2-Oxoglutarate + CO2 (R00268, EC 1.1.1.42). Catalysed by isocitrate dehydrogenase: 130989401, 131011338, 131011351, 131021975. Alternatively: Isocitrate + NADP+ <=> 2-Oxoglutarate + CO2 + NADPH + H+ (R00267, EC 1.1.1.42). Catalysed by isocitrate dehydrogenase: 130989401, 131011338, 131011351, 131021975. Alternatively: Isocitrate + NAD+ <=> 2-Oxoglutarate + CO2 + NADH + H+ (R00709, EC 1.1.1.41). Catalysed by isocitrate dehydrogenase (NAD+): 130989204, 131020538, 131020870.

## Reaction sequence 3
1) L-Glutamate => N-Acetyl-L-glutamate. Acetyl-CoA + L-Glutamate <=> CoA + N-Acetyl-L-glutamate (R00259, EC 2.3.1.1). Catalysed by glutamate N-acetyltransferase / amino-acid N-acetyltransferase: 130997594; amino-acid N-acetyltransferase: 131001839, 131021561.
2) N-Acetyl-L-glutamate => N-Acetyl-L-glutamate 5-phosphate. ATP + N-Acetyl-L-glutamate <=> ADP + N-Acetyl-L-glutamate 5-phosphate (R02649, EC 2.7.2.8). Catalysed by acetylglutamate kinase: 130990670.
3) N-Acetyl-L-glutamate 5-phosphate => N-Acetyl-L-glutamate 5-semialdehyde. N-Acetyl-L-glutamate 5-semialdehyde + Orthophosphate + NADP+ <=> N-Acetyl-L-glutamate 5-phosphate + NADPH + H+ (R03443, EC 1.2.1.38). Catalysed by N-acetyl-gamma-glutamyl-phosphate reductase: 131000855, 131016202.
4) N-Acetyl-L-glutamate 5-semialdehyde => N-Acetylornithine. N-Acetylornithine + 2-Oxoglutarate <=> N-Acetyl-L-glutamate 5-semialdehyde + L-Glutamate (R02283, EC 2.6.1.11). Catalysed by acetylornithine aminotransferase: 131005081.
5) N-Acetylornithine => L-Ornithine. N-Acetylornithine + H2O <=> Acetate + L-Ornithine (R00669, EC 3.5.1.14). Catalysed by aminoacylase: 131009403, 131024158. Alternatively: N-Acetylornithine + L-Glutamate <=> L-Ornithine + N-Acetyl-L-glutamate (R02282, EC 2.3.1.35). Catalysed by glutamate N-acetyltransferase / amino-acid N-acetyltransferase: 130997594.

## Reaction sequence 4
1) 3-Methyl-2-oxobutanoic acid + Acetyl-CoA => alpha-Isopropylmalate. alpha-Isopropylmalate + CoA <=> Acetyl-CoA + 3-Methyl-2-oxobutanoic acid + H2O (R01213, EC 2.3.3.13). Catalysed by 2-isopropylmalate synthase: 130997644, 130999927.
2) alpha-Isopropylmalate => (2R,3S)-3-Isopropylmalate. alpha-Isopropylmalate <=> 2-Isopropylmaleate + H2O (R03968, EC 4.2.1.33). Catalysed by 3-isopropylmalate/(R)-2-methylmalate dehydratase large subunit: 130991828, 131001249; 3-isopropylmalate/(R)-2-methylmalate dehydratase small subunit: 131020619. Then: (2R,3S)-3-Isopropylmalate <=> 2-Isopropylmaleate + H2O (R04001, EC 4.2.1.33). Catalysed by 3-isopropylmalate/(R)-2-methylmalate dehydratase large subunit: 130991828, 131001249; 3-isopropylmalate/(R)-2-methylmalate dehydratase small subunit: 131020619.
3) (2R,3S)-3-Isopropylmalate => 4-Methyl-2-oxopentanoate. (2R,3S)-3-Isopropylmalate + NAD+ <=> (2S)-2-Isopropyl-3-oxosuccinate + NADH + H+ (R04426, EC 1.1.1.85). Catalysed by 3-isopropylmalate dehydrogenase: 131007584. Then: 4-Methyl-2-oxopentanoate + CO2 <=> (2S)-2-Isopropyl-3-oxosuccinate (R01652). Non-enzymatic.

## Reaction sequence 5 (genes listed for only part of it)
1) Pyruvate => (R)-2-Methylmalate. Reaction R07399.
2) (R)-2-Methylmalate => 2-Methylmaleate. (R)-2-Methylmalate <=> 2-Methylmaleate + H2O (R03896, EC 4.2.1.35). Catalysed by 3-isopropylmalate/(R)-2-methylmalate dehydratase large subunit: 130991828, 131001249; 3-isopropylmalate/(R)-2-methylmalate dehydratase small subunit: 131020619.
3) 2-Methylmaleate => D-erythro-3-Methylmalate. 2-Methylmaleate + H2O <=> D-erythro-3-Methylmalate (R03898, EC 4.2.1.35). Catalysed by 3-isopropylmalate/(R)-2-methylmalate dehydratase large subunit: 130991828, 131001249; 3-isopropylmalate/(R)-2-methylmalate dehydratase small subunit: 131020619.
4) D-erythro-3-Methylmalate => 2-Oxobutanoate. 2-Oxobutanoate + CO2 + NADH + H+ <=> D-erythro-3-Methylmalate + NAD+ (R00994, EC 1.1.1.85). Catalysed by 3-isopropylmalate dehydrogenase: 131007584.

## Further reactions
  L-Aspartate => 4-Phospho-L-aspartate. ATP + L-Aspartate <=> ADP + 4-Phospho-L-aspartate (R00480, EC 2.7.2.4). Catalysed by aspartate kinase: 130993121.
  4-Phospho-L-aspartate => L-Aspartate 4-semialdehyde. L-Aspartate 4-semialdehyde + Orthophosphate + NADP+ <=> 4-Phospho-L-aspartate + NADPH + H+ (R02291, EC 1.2.1.11). Catalysed by aspartate-semialdehyde dehydrogenase: 130996126.
  2-Oxoglutarate <=> L-Glutamate. L-Alanine + 2-Oxoglutarate <=> Pyruvate + L-Glutamate (R00258, EC 2.6.1.2). Catalysed by alanine transaminase: 130990331, 131013080; glutamate--glyoxylate aminotransferase: 131025328.
  Links 2-Oxoglutarate + L-Phenylalanine and L-Glutamate + Phenylpyruvate. L-Phenylalanine + 2-Oxoglutarate <=> Phenylpyruvate + L-Glutamate (R00694, EC 2.6.1.1). Catalysed by aspartate aminotransferase, chloroplastic: 131015595; aspartate aminotransferase, cytoplasmic: 130988336, 131003280, 131024931; aspartate aminotransferase, mitochondrial: 131012291.
  Links 2-Oxoglutarate + L-Tyrosine and L-Glutamate + 3-(4-Hydroxyphenyl)pyruvate. L-Tyrosine + 2-Oxoglutarate <=> 3-(4-Hydroxyphenyl)pyruvate + L-Glutamate (R00734, EC 2.6.1.1). Catalysed by aspartate aminotransferase, chloroplastic: 131015595; aspartate aminotransferase, cytoplasmic: 130988336, 131003280, 131024931; aspartate aminotransferase, mitochondrial: 131012291.
  2-Oxoglutarate => Succinyl-CoA. 2-Oxoglutarate + CoA + NAD+ <=> Succinyl-CoA + CO2 + NADH + H+ (R08549, EC 1.2.1.105). Catalysed by 2-oxoglutarate dehydrogenase E1 component: 131006829, 131022446; dihydrolipoyl dehydrogenase: 130997493, 131003128, 131021055, 131021059.
  2-Oxoadipate => Glutaryl-CoA. 2-Oxoadipate + CoA + NAD+ <=> Glutaryl-CoA + CO2 + NADH + H+ (R01933, EC 1.2.1.-). Catalysed by dihydrolipoyl dehydrogenase: 130997493, 131003128, 131021055, 131021059.
  Pyruvate => Acetyl-CoA. Pyruvate + CoA + NAD+ <=> Acetyl-CoA + CO2 + NADH + H+ (R00209, EC 1.2.1.104). Catalysed by pyruvate dehydrogenase E1 component subunit alpha: 130993721, 131004227, 131025258; pyruvate dehydrogenase E1 component subunit beta: 130985192, 130987878, 131020196, 131026448; dihydrolipoyl dehydrogenase: 130997493, 131003128, 131021055, 131021059; pyruvate dehydrogenase E2 component (dihydrolipoyllysine-residue acetyltransferase): 130986344, 130991178, 131010070, 131010136, 131014763, 131025040.
  3-Methyl-2-oxobutanoic acid => 2-Methylpropanoyl-CoA. 3-Methyl-2-oxobutanoic acid + CoA + NAD+ <=> 2-Methylpropanoyl-CoA + CO2 + NADH + H+ (R01210, EC 1.2.1.25). Catalysed by 2-oxoisovalerate dehydrogenase E1 component subunit beta: 130992633; dihydrolipoyl dehydrogenase: 130997493, 131003128, 131021055, 131021059; 2-oxoisovalerate dehydrogenase E2 component (dihydrolipoyl transacylase): 130991750.
  2-Oxobutanoate <=> (S)-2-Aminobutanoate. (S)-2-Aminobutanoate + 2-Oxoglutarate <=> 2-Oxobutanoate + L-Glutamate (R10991, EC 2.6.1.42). Catalysed by branched-chain amino acid aminotransferase: 131001814, 131010660.
  2-Oxobutanoate <=> (S)-2-Aminobutanoate. L-Alanine + 2-Oxobutanoate <=> Pyruvate + (S)-2-Aminobutanoate (R10992, EC 2.6.1.44). Catalysed by alanine-glyoxylate transaminase / (R)-3-amino-2-methylpropionate-pyruvate transaminase: 131002305, 131021738, 131021776, 131022766.
  (S)-3-Methyl-2-oxopentanoic acid => (S)-2-Methylbutanoyl-CoA. (S)-3-Methyl-2-oxopentanoic acid + CoA + NAD+ <=> (S)-2-Methylbutanoyl-CoA + CO2 + NADH + H+ (R03171, EC 1.2.1.25). Catalysed by 2-oxoisovalerate dehydrogenase E1 component subunit beta: 130992633; dihydrolipoyl dehydrogenase: 130997493, 131003128, 131021055, 131021059; 2-oxoisovalerate dehydrogenase E2 component (dihydrolipoyl transacylase): 130991750.
  Oxaloacetate <=> L-Aspartate. L-Aspartate + 2-Oxoglutarate <=> Oxaloacetate + L-Glutamate (R00355, EC 2.6.1.1). Catalysed by aspartate aminotransferase, chloroplastic: 131015595; aspartate aminotransferase, cytoplasmic: 130988336, 131003280, 131024931; aspartate aminotransferase, mitochondrial: 131012291.
  alpha-Isopropylmalate => (2R,3S)-3-Isopropylmalate. (2R,3S)-3-Isopropylmalate <=> alpha-Isopropylmalate (R10170, EC 4.2.1.33). Catalysed by 3-isopropylmalate/(R)-2-methylmalate dehydratase large subunit: 130991828, 131001249; 3-isopropylmalate/(R)-2-methylmalate dehydratase small subunit: 131020619.
  (2R,3S)-3-Isopropylmalate => 4-Methyl-2-oxopentanoate. (2R,3S)-3-Isopropylmalate + NAD+ <=> 4-Methyl-2-oxopentanoate + CO2 + NADH + H+ (R10052, EC 1.1.1.85). Catalysed by 3-isopropylmalate dehydrogenase: 131007584.
  4-Methyl-2-oxopentanoate <=> L-Leucine. L-Leucine + 2-Oxoglutarate <=> 4-Methyl-2-oxopentanoate + L-Glutamate (R01090, EC 2.6.1.42). Catalysed by branched-chain amino acid aminotransferase: 131001814, 131010660.
  4-Methyl-2-oxopentanoate => 3-Methylbutanoyl-CoA. 4-Methyl-2-oxopentanoate + CoA + NAD+ <=> 3-Methylbutanoyl-CoA + CO2 + NADH + H+ (R01651, EC 1.2.1.25). Catalysed by 2-oxoisovalerate dehydrogenase E1 component subunit beta: 130992633; dihydrolipoyl dehydrogenase: 130997493, 131003128, 131021055, 131021059; 2-oxoisovalerate dehydrogenase E2 component (dihydrolipoyl transacylase): 130991750.
  L-Alanine <=> Pyruvate. L-Alanine + Glyoxylate <=> Pyruvate + Glycine (R00369, EC 2.6.1.44). Catalysed by alanine-glyoxylate transaminase / (R)-3-amino-2-methylpropionate-pyruvate transaminase: 131002305, 131021738, 131021776, 131022766; alanine-glyoxylate transaminase / serine-glyoxylate transaminase / serine-pyruvate transaminase: 131006822; glutamate--glyoxylate aminotransferase: 131025328.
  Indolylmethylthiohydroximate => Indolylmethyl-desulfoglucosinolate. Indolylmethylthiohydroximate + UDP-glucose <=> Indolylmethyl-desulfoglucosinolate + UDP (R08164, EC 2.4.1.195). Catalysed by N-hydroxythioamide S-beta-glucosyltransferase: 130993683.
  2-(2'-Methylthio)ethylmalic acid <=> 3-(2'-Methylthio)ethylmalic acid (R08620, EC 4.2.1.170). Catalysed by 3-isopropylmalate/(R)-2-methylmalate dehydratase large subunit: 130991828, 131001249.
  Links 2-Oxo-5-methylthiopentanoic acid and Homomethionine. 2-Oxo-5-methylthiopentanoic acid + L-Amino acid <=> Homomethionine + 2-Oxo acid (R08622, EC 2.6.1.-). Catalysed by branched-chain amino acid aminotransferase: 131001814, 131010660.
  4-Methylthiobutylthiohydroximate => 3-Methylthiopropyl-desulfoglucosinolate. 4-Methylthiobutylthiohydroximate + UDP-glucose <=> 3-Methylthiopropyl-desulfoglucosinolate + UDP (R08668, EC 2.4.1.195). Catalysed by N-hydroxythioamide S-beta-glucosyltransferase: 130993683.
  2-(3'-Methylthio)propylmalic acid <=> 3-(3'-Methylthio)propylmalic acid (R08624, EC 4.2.1.170). Catalysed by 3-isopropylmalate/(R)-2-methylmalate dehydratase large subunit: 130991828, 131001249.
  Links 2-Oxo-6-methylthiohexanoic acid and Dihomomethionine. 2-Oxo-6-methylthiohexanoic acid + L-Amino acid <=> Dihomomethionine + 2-Oxo acid (R08626, EC 2.6.1.-). Catalysed by branched-chain amino acid aminotransferase: 131001814, 131010660.
  2-(4'-Methylthio)butylmalic acid <=> 3-(4'-Methylthio)butylmalic acid (R08628, EC 4.2.1.170). Catalysed by 3-isopropylmalate/(R)-2-methylmalate dehydratase large subunit: 130991828, 131001249.
  2-(5'-Methylthio)pentylmalic acid <=> 3-(5'-Methylthio)pentylmalic acid (R08634, EC 4.2.1.170). Catalysed by 3-isopropylmalate/(R)-2-methylmalate dehydratase large subunit: 130991828, 131001249.
  2-(6'-Methylthio)hexylmalic acid <=> 3-(6'-Methylthio)hexylmalic acid (R08641, EC 4.2.1.170). Catalysed by 3-isopropylmalate/(R)-2-methylmalate dehydratase large subunit: 130991828, 131001249.
  2-(7'-Methylthio)heptylmalic acid <=> 3-(7'-Methylthio)heptylmalic acid (R08645, EC 4.2.1.170). Catalysed by 3-isopropylmalate/(R)-2-methylmalate dehydratase large subunit: 130991828, 131001249.
  Phenylacetothiohydroximate => Benzyl-desulfoglucosinolate. UDP-glucose + Phenylacetothiohydroximate <=> UDP + Desulfoglucotropeolin (R03213, EC 2.4.1.195). Catalysed by N-hydroxythioamide S-beta-glucosyltransferase: 130993683.

Name of this pathway: 2-Oxocarboxylic acid metabolism - Salvia miltiorrhiza (redroot sage)
KEGG pathway smil01210
Class: Pathway map

2-Oxocarboxylic acids, also called 2-oxo acids and alpha-keto acids, are the most elementary set of metabolites that includes pyruvate (2-oxopropanoate), 2-oxobutanoate, oxaloacetate (2-oxosuccinate) and 2-oxoglutarate. This diagram illustrates the architecture of chain extension and modification reaction modules for 2-oxocarboxylic acids. The chain extension module RM001 is a tricarboxylic pathway where acetyl-CoA derived carbon is used to extend the chain length by one. The chain modification modules RM002 (including RM032) and RM033, together with a reductive amination step (RC00006 or RC00036), generate basic and branched-chain amino acids, respectively. The modification module RM030 is used in the biosynthesis of glucosinolates, a class of plant secondary metabolites, for conversion to oxime followed by addition of thio-glucose moiety. Furthermore, the chain extension from 2-oxoadipate to 2-oxosuberate is followed by coenzyme B biosynthesis in methonogenic archaea.

## Modules complete in this genome
  Valine/isoleucine biosynthesis, pyruvate => valine / 2-oxobutanoate => isoleucine (M00019)
  Ornithine biosynthesis, glutamate => ornithine (M00028)
  Citrate cycle, first carbon oxidation, oxaloacetate => 2-oxoglutarate (M00010)
  Leucine biosynthesis, 2-oxoisovalerate => 2-oxoisocaproate (M00432)
  Pyruvate oxidation, pyruvate => acetyl-CoA (M00307)

## Related pathways
  Citrate cycle (TCA cycle); Arginine biosynthesis; Alanine, aspartate and glutamate metabolism; Glycine, serine and threonine metabolism; Cysteine and methionine metabolism; Valine, leucine and isoleucine biosynthesis; Lysine biosynthesis; Lysine degradation; Pyruvate metabolism; Propanoate metabolism; Glucosinolate biosynthesis
